One subsystem of SRR9220139.asm1 (Gibbons-Lab/2021_microbiome_course_data), a genome-scale metabolic model of an organism or community that the file does not name: 3 reactions and 4 genes.
The model file names no subsystems; reactions are grouped by the subsystem or pathway that their identifiers have in BiGG, VMH, KEGG or MetaCyc, so a group may be only a fragment of its pathway.

1. D Galactosamine transport via PEPPyr  periplasm
   D Galactosamine C6H13NO5 [periplasm] + Phosphoenolpyruvate [cytosol] -> D Galactosamine 6 phosphate C6H14NO8P [cytosol] + Pyruvate [cytosol]
   Genes: k141_80_38 and k141_88_77 and k141_88_78
   MetaNetX MNXR99932

2. N Acetyl D Galactosamine 6 phosphate isomerase, EC 5.3.1.-
   D Galactosamine 6 phosphate C6H14NO8P + H2O -> Ammonium + D-Tagatose 6-phosphate  (cytosol)
   Genes: k141_88_76
   Rhea 47680, 47681; KEGG R08365; MetaNetX MNXR99931

3. Raffinose hydrolase, EC 3.2.1.26
   H2O + Raffinose -> D-Fructose + Melibiose  (periplasm)
   MetaNetX MNXR143330

Genes: k141_88_76, k141_80_38, k141_88_77, k141_88_78

Subsystem: Alternate Carbon source